Arginine and proline metabolism in Helicobacter pylori CPY6081
Subsystem of AGORA2 Helicobacter pylori CPY6081, a genome-scale metabolic model of Helicobacter pylori CPY6081, version 2.01. It holds 24 reactions and 32 genes.
Reactions are grouped by the subsystem they have in other AGORA2 strains.

1. 1-Pyrroline-4-hydroxy-2-carboxylate aminohydrolase (decyclizing), EC 3.5.4.22
   1-Pyrroline-4-hydroxy-2-carboxylate + H2O + H+ ⇌ 2,5-Dioxopentanoate + Ammonium  (cytoplasm)
   Genes: AYS39_RS06685

2. 5-deoxyadenosine nuclosidase
   5-Deoxyadenosine + H2O → 5-deoxyribose + Adenine  (cytoplasm)

3. N-acetylornithine carbamoyltransferase, EC 2.1.3.9
   N(2)-acetyl-L-ornithine + Carbamoyl phosphate → N-Acetyl-L-citrulline + phosphate  (cytoplasm)
   Genes: WP_001239870.1 or AYS39_RS04490

4. Adenosylmethionine Decarboxylase, EC 4.1.1.50
   S-Adenosyl-L-methionine + H+ → S-Adenosylmethioninamine + CO2  (cytoplasm)

5. amidase, EC 3.5.1.4
   4-Guanidinobutanamide + H2O → 4-Guanidinobutanoate + Ammonium  (cytoplasm)
   Genes: AYS39_RS04820

6. L-Arginine:glycine amidinotransferase
   4-Aminobutanoate + L-arginine ⇌ 4-Guanidinobutanoate + Ornithine  (cytoplasm)
   Genes: AYS39_RS06635 or WP_001155057.1

7. ornithine transaminase, EC 2.6.1.13
   2-Oxoglutarate + Ornithine → L-Glutamate 5-semialdehyde + L-glutamate  (cytoplasm)

8. amidase, EC 3.5.1.4
   H2O + 2-Phenylacetamide → Ammonium + phenylacetate  (cytoplasm)
   Genes: AYS39_RS04820

9. amidase, EC 3.5.1.4
   Acetamide + H2O → Acetate + Ammonium  (cytoplasm)
   Genes: AYS39_RS04820

10. amidase, EC 3.5.1.4
   Acrylamide + H2O → acrylate + Ammonium  (cytoplasm)
   Genes: AYS39_RS04820

11. arginine decarboxylase, EC 4.1.1.19
   L-arginine + H+ → agmatinium(2+) + CO2  (cytoplasm)
   Genes: WP_001158597.1 or AYS39_RS01515

12. Agmantine deiminase, EC 3.5.3.12
   agmatinium(2+) + H2O → N-Carbamoylputrescine + Ammonium  (cytoplasm)
   Genes: AYS39_RS05895 or WP_000827244.1

13. Creatinine iminohydrolase
   creatinine + H2O + H+ ⇌ N-Methylhydantoin + Ammonium  (cytoplasm)
   Genes: WP_000825031.1 or AYS39_RS03560 or AYS39_RS03570

14. L-Erythro-4-Hydroxyglutamate:2-Oxoglutarate Aminotransferase, EC 2.6.1.1
   2-Oxoglutarate + erythro-4-hydroxy-L-glutamate(1-) → 4-hydroxy-2-oxoglutarate(2-) + L-glutamate  (cytoplasm)
   Genes: AYS39_RS02960 or WP_000967320.1

15. 2-dehydro-3-deoxy-phosphogluconate aldolase, EC 4.1.2.14
   4-hydroxy-2-oxoglutarate(2-) ⇌ glyoxylate + Pyruvate  (cytoplasm)
   Genes: (AYS39_RS01155 and AYS39_RS01155) or AYS39_RS01155

16. gamma-glutamyl-gamma aminobutyric acid dehydrogenase, EC 1.2.1.-
   gamma-glutamyl-gamma-butyraldehyde + H2O + NADP+ ⇌ gamma-glutamyl-gamma aminobutyric acid + 2 H+ + NADPH  (cytoplasm)
   Genes: WP_000860964.1 or AYS39_RS00310

17. Gamma-glutamyl-gamma aminobutyric acid dehydrogenase, NAD, EC 1.2.1.-
   gamma-glutamyl-gamma-butyraldehyde + H2O + NAD+ ⇌ gamma-glutamyl-gamma aminobutyric acid + 2 H+ + NADH  (cytoplasm)
   Genes: WP_000860964.1 or AYS39_RS00310

18. Glutathionylspermidine synthetase, EC 6.3.1.8
   ATP + Reduced glutathione + Spermidine → ADP + Glutathionylspermidine + H+ + phosphate  (cytoplasm)
   Genes: WP_001197201.1

19. methylthioadenosine nucleosidase, EC 3.2.2.16
   5-Methylthioadenosine + H2O → 5-Methylthio-D-ribose + Adenine  (cytoplasm)

20. L-ProlineNADP+ 5-oxidoreductase, EC 1.5.1.2
   NADP+ + L-proline ⇌ 1-Pyrroline-5-carboxylate + 2 H+ + NADPH  (cytoplasm)
   Genes: WP_000404533.1 or AYS39_RS05245

21. L-ProlineNAD+ 5-Oxidoreductase, EC 1.5.1.2, 1.5.99.8
   NAD+ + L-proline → 1-Pyrroline-5-carboxylate + 2 H+ + NADH  (cytoplasm)
   Genes: WP_000404533.1 or AYS39_RS05245

22. Proline Dehydrogenase, EC 1.5.-.-, 1.5.99.8
   FAD + L-proline → 1-Pyrroline-5-carboxylate + FADH2 + H+  (cytoplasm)
   Genes: AYS39_RS07515

23. Proline dehydrogenase (trans-4-Hydroxy-L-proline), EC 1.5.99.8
   trans-4-hydroxy-L-proline + FAD ⇌ L-1-Pyrroline-3-hydroxy-5-carboxylate + FADH2 + H+  (cytoplasm)
   Genes: AYS39_RS07515

24. urease, EC 3.5.1.5
   H2O + 2 H+ + Urea → CO2 + 2 Ammonium  (cytoplasm)
   Genes: (AYS39_RS07600 and AYS39_RS07605 and AYS39_RS07605) or ((AYS39_RS07590 or WP_000583034.1) and AYS39_RS07575 and (WP_000357466.1 or AYS39_RS07585) and (WP_000238750.1 or AYS39_RS07580)) or AYS39_RS03335

Genes: AYS39_RS06685, WP_001239870.1, AYS39_RS04490, AYS39_RS05895, WP_000827244.1, AYS39_RS04820, AYS39_RS06635, WP_001155057.1, WP_001158597.1, AYS39_RS01515, WP_000825031.1, AYS39_RS03560, AYS39_RS03570, AYS39_RS01155, AYS39_RS02960, WP_000967320.1, WP_000860964.1, AYS39_RS00310, WP_001197201.1, WP_000404533.1, AYS39_RS05245, AYS39_RS07515, AYS39_RS07600, AYS39_RS07605, AYS39_RS07590, WP_000583034.1, AYS39_RS07575, WP_000357466.1, AYS39_RS07585, WP_000238750.1, AYS39_RS07580, AYS39_RS03335